Organism: Escherichia coli
Category: Metabolic

## Summary
Phospholipids are membrane components in E. coli. The major phospholipids of E. coli are phosphatidylethanolamine, phosphatidylglycerol and cardiolipin. All phospholipids contain sn-glycerol-3-phosphate esterified with fatty acids at the sn-1 and sn-2 positions. The reaction starts from a glycerone phosphate (dihydroxyacetone phosphate) produced in glycolysis. The glycerone phosphate is transformed to a sn-glycerol 3-phosphate (glycerol 3 phosphate) by NADPH driven glycerol-3-phosphate dehydrogenase. Sn-glycerol 3-phosphate is transformed to a 1-acyl-sn-glycerol 3-phosphate(1-oleyl-2-lyso-phosphatidate , 1-palmitoylglycerol 3-phosphate , 1-stearoyl-sn-glycerol 3-phosphate). This can be achieve by a sn-glycerol-3-phosphate 1-0-acyltransferase that interacts either with a long-chain acyl-CoA or with an acyl-[acp]. The 1-acyl-sn-glycerol 3-phosphate is transformed into a 1,2-diacyl-sn-glycerol 3-phosphate through a 1-acylglycerol-3-phosphate O-acyltransferase. This compound is then converted into a CPD-diacylglycerol through a CTP (phosphatidate cytididyltransferase. CPD-diacylglycerol can be transformed either to a L-1-phosphatidylserine or a L-1-phosphatidylglycerol-phosphate through a phosphatidylserine synthase or a phosphatidylglycerophosphate synthase respectively. The L-1-phosphatidylserine transforms into L-1-phosphatidylethanolamine through a phosphatidylserine decarboxylase, o the other hand L-1-phosphatidylglycerol-phosphate gets transformed into a L-1-phosphatidyl-glycerol through a phosphatidylglycerophosphatase. These 2 products combines produce a cardiolipin and a ethanolamine. The L-1 phosphatidyl-glycerol can also interact with cardiolipin synthase resulting in a glycerol and a cardiolipin.

## References
PMID 26443744

Pathway: Phospholipid Biosynthesis CL(14:1(11Z)/14:1(11Z)/18:0/20:0) (PW758694)